AGORA2 Escherichia coli H252: Bile acid metabolism
Organism: Escherichia coli H252
6 reactions and 2 genes.

- Cholate + NAD+ <=> 3alpha,12alpha-Dihydroxy-7-oxo-5beta-cholanate + H+ + NADH in the cytosol. 7-alpha-hydroxysteroid dehydrogenase, no gene assigned.
- Cholate [periplasm] + NAD+ [cytosol] <=> 3alpha,12alpha-Dihydroxy-7-oxo-5beta-cholanate [periplasm] + H+ [cytosol] + NADH [cytosol]. 7-alpha hydroxysteroid dehydrogenase, NAD+ dependent, cholate specific, periplasmatic, no gene assigned.
- chenodeoxycholate [periplasm] + NAD+ [cytosol] <=> 7-Dehydrochenodeoxycholate [periplasm] + H+ [cytosol] + NADH [cytosol]. 7-alpha hydroxysteroid dehydrogenase, NAD+ dependent, chenodeoxycholate specific, periplasmatic, no gene assigned.
- Glycodeoxycholic Acid + H2O => deoxycholic acid + Glycine + H+ in the periplasm. Glycodeoxycholate hydrolysis by bile salt hydrolase (EC 3.5.1.24), periplasmatic, no gene assigned.
- 3alpha,7alpha,12alpha,24-Tetrahydroxy-5beta-cholestanoyl-CoA + NAD+ <=> 3alpha,7alpha,12alpha-trihydroxy-24-oxo-5beta-cholestan-26-oyl-CoA(4-) + H+ + NADH in the cytosol. rxn03289, encoded by ERKG_RS15420 or ERKG_RS03620.
- H2O + Taurodeoxycholic acid => deoxycholic acid + Taurine in the periplasm. Taurodeoxycholate hydrolysis by bile salt hydrolase (EC 3.5.1.24), periplasmatic, no gene assigned.

Genes: ERKG_RS15420, ERKG_RS03620